One subsystem of model_modified (SysBioChalmers/EnzymeConstrained_humanModels), a genome-scale metabolic model of Homo sapiens: 2446 reactions and 523 genes (part 5 of 13).

reaction | equation | compartment | EC | gene rule | PMID
HMR_5687 | asparagine [cytosol] + Na+ [extracellular] + phenylalanine [extracellular] -> asparagine [extracellular] + Na+ [cytosol] + phenylalanine [cytosol] | several | - | SLC7A6 | 14770309, 14770310
HMR_5759 | asparagine [extracellular] + Na+ [extracellular] + tyrosine [cytosol] -> asparagine [cytosol] + Na+ [cytosol] + tyrosine [extracellular] | several | - | SLC7A6 | 14770309, 14770310
HMR_5702 | asparagine [cytosol] + Na+ [extracellular] + tyrosine [extracellular] -> asparagine [extracellular] + Na+ [cytosol] + tyrosine [cytosol] | several | - | SLC7A6 | 14770309, 14770310
HMR_5760 | asparagine [extracellular] + cysteine [cytosol] + Na+ [extracellular] -> asparagine [cytosol] + cysteine [extracellular] + Na+ [cytosol] | several | - | SLC7A6 or SLC1A5 | 14770309, 14770310
HMR_5717 | asparagine [cytosol] + cysteine [extracellular] + Na+ [extracellular] -> asparagine [extracellular] + cysteine [cytosol] + Na+ [cytosol] | several | - | SLC7A6 or SLC1A5 or SLC1A4 | 14770309, 14770310
HMR_5761 | asparagine [extracellular] + leucine [cytosol] + Na+ [extracellular] -> asparagine [cytosol] + leucine [extracellular] + Na+ [cytosol] | several | - | SLC7A6 | 14770309, 14770310
HMR_5732 | asparagine [cytosol] + leucine [extracellular] + Na+ [extracellular] -> asparagine [extracellular] + leucine [cytosol] + Na+ [cytosol] | several | - | SLC7A6 | 14770309, 14770310
HMR_5762 | asparagine [extracellular] + Na+ [extracellular] + proline [cytosol] -> asparagine [cytosol] + Na+ [cytosol] + proline [extracellular] | several | - | SLC7A6 | 14770309, 14770310
HMR_5747 | asparagine [cytosol] + Na+ [extracellular] + proline [extracellular] -> asparagine [extracellular] + Na+ [cytosol] + proline [cytosol] | several | - | SLC7A6 | 14770309, 14770310
HMR_5763 | asparagine [extracellular] + Na+ [extracellular] + valine [cytosol] -> asparagine [cytosol] + Na+ [cytosol] + valine [extracellular] | several | - | SLC7A6 | 14770309, 14770310
HMR_5778 | asparagine [cytosol] + Na+ [extracellular] + valine [extracellular] -> asparagine [extracellular] + Na+ [cytosol] + valine [cytosol] | several | - | SLC7A6 | 14770309, 14770310
HMR_5764 | asparagine [extracellular] + Na+ [extracellular] + threonine [cytosol] -> asparagine [cytosol] + Na+ [cytosol] + threonine [extracellular] | several | - | SLC7A6 or SLC1A5 | 14770309, 14770310
HMR_5793 | asparagine [cytosol] + Na+ [extracellular] + threonine [extracellular] -> asparagine [extracellular] + Na+ [cytosol] + threonine [cytosol] | several | - | SLC7A6 or SLC1A5 | 14770309, 14770310
HMR_5765 | asparagine [extracellular] + homoserine [cytosol] + Na+ [extracellular] -> asparagine [cytosol] + homoserine [extracellular] + Na+ [cytosol] | several | - | SLC7A6 | 14770309, 14770310
HMR_5808 | asparagine [cytosol] + homoserine [extracellular] + Na+ [extracellular] -> asparagine [extracellular] + homoserine [cytosol] + Na+ [cytosol] | several | - | SLC7A6 | 14770309, 14770310
HMR_5766 | asparagine [extracellular] + isoleucine [cytosol] + Na+ [extracellular] -> asparagine [cytosol] + isoleucine [extracellular] + Na+ [cytosol] | several | - | SLC7A6 | 14770309, 14770310
HMR_5823 | asparagine [cytosol] + isoleucine [extracellular] + Na+ [extracellular] -> asparagine [extracellular] + isoleucine [cytosol] + Na+ [cytosol] | several | - | SLC7A6 | 14770309, 14770310
HMR_5882 | asparagine [extracellular] + lysine [cytosol] + Na+ [extracellular] -> asparagine [cytosol] + lysine [extracellular] + Na+ [cytosol] | several | - | SLC7A6 | 14770309, 14770310
HMR_5918 | asparagine [cytosol] + lysine [extracellular] -> asparagine [extracellular] + lysine [cytosol] | several | - | SLC7A9 or SLC7A6 or SLC3A1 | 14770309, 14770310
HMR_5884 | asparagine [extracellular] + Na+ [extracellular] + ornithine [cytosol] -> asparagine [cytosol] + Na+ [cytosol] + ornithine [extracellular] | several | - | SLC7A6 | 14770309, 14770310
HMR_5950 | asparagine [cytosol] + ornithine [extracellular] -> asparagine [extracellular] + ornithine [cytosol] | several | - | SLC7A9 or SLC7A6 or SLC3A1 | 14770309, 14770310
HMR_5885 | asparagine [extracellular] + histidine [cytosol] + Na+ [extracellular] -> asparagine [cytosol] + histidine [extracellular] + Na+ [cytosol] | several | - | SLC7A6 | 14770309, 14770310
HMR_5966 | asparagine [cytosol] + histidine [extracellular] -> asparagine [extracellular] + histidine [cytosol] | several | - | SLC7A9 or SLC7A6 or SLC3A1 | 14770309, 14770310
HMR_5886 | asparagine [extracellular] + citrulline [cytosol] + Na+ [extracellular] -> asparagine [cytosol] + citrulline [extracellular] + Na+ [cytosol] | several | - | SLC7A6 | 14770309, 14770310
HMR_5096 | asparagine [cytosol] -> asparagine [mitochondria] | several | - | - | 11452978
HMR_5983 | citrulline [extracellular] + valine [cytosol] -> citrulline [cytosol] + valine [extracellular] | several | - | SLC7A9 or SLC7A6 or SLC3A1 | 14770309, 14770310
HMR_5891 | citrulline [cytosol] + Na+ [extracellular] + valine [extracellular] -> citrulline [extracellular] + Na+ [cytosol] + valine [cytosol] | several | - | SLC7A6 | 14770309, 14770310
HMR_5984 | citrulline [extracellular] + threonine [cytosol] -> citrulline [cytosol] + threonine [extracellular] | several | - | SLC7A9 or SLC7A6 or SLC3A1 | 14770309, 14770310
HMR_5896 | citrulline [cytosol] + Na+ [extracellular] + threonine [extracellular] -> citrulline [extracellular] + Na+ [cytosol] + threonine [cytosol] | several | - | SLC7A6 | 14770309, 14770310
HMR_5985 | citrulline [extracellular] + homoserine [cytosol] -> citrulline [cytosol] + homoserine [extracellular] | several | - | SLC7A9 or SLC7A6 or SLC3A1 | 14770309, 14770310
HMR_5901 | citrulline [cytosol] + homoserine [extracellular] + Na+ [extracellular] -> citrulline [extracellular] + homoserine [cytosol] + Na+ [cytosol] | several | - | SLC7A6 | 14770309, 14770310
HMR_5986 | citrulline [extracellular] + isoleucine [cytosol] -> citrulline [cytosol] + isoleucine [extracellular] | several | - | SLC7A9 or SLC7A6 or SLC3A1 | 14770309, 14770310
HMR_5906 | citrulline [cytosol] + isoleucine [extracellular] + Na+ [extracellular] -> citrulline [extracellular] + isoleucine [cytosol] + Na+ [cytosol] | several | - | SLC7A6 | 14770309, 14770310
Amino Acid-Polyamine-Organocation (Apc) Tcdb:2.A.3.8.15 | citrulline [cytosol] + ornithine [extracellular] <-> citrulline [extracellular] + ornithine [cytosol] | several | - | SLC7A9 | 14770309, 14770310
HMR_5579 | lysine [cytosol] + ornithine [extracellular] <-> lysine [extracellular] + ornithine [cytosol] | several | - | SLC7A6 or SLC7A5 | 14770309, 14770310
HMR_5071 | lysine [extracellular] -> lysine [cytosol] | several | - | SLC7A2 or SLC38A4 or SLC7A1 or SLC7A3 | 17466261, 7718542, 10049700, 10072483, 10391915, 10574970, 11004451, 11311135, 11389679, 11557028, 11564694, 11742812, 11827462, 12117417, 12824232, 14574404, 14770310, 7690540, 9751058, 9759917, 12883891, 16288981, 1904693, 4424190, 6432599, 9868191, 15465786, 16082501
HMR_5827 | glycine [extracellular] + lysine [cytosol] + Na+ [extracellular] -> glycine [cytosol] + lysine [extracellular] + Na+ [cytosol] | several | - | SLC7A6 | 14770309, 14770310
HMR_5459 | glutamine [cytosol] + glycine [extracellular] <-> glutamine [extracellular] + glycine [cytosol] | several | - | SLC7A5 | 14770309, 14770310
HMR_5078 | glutamine [cytosol] <-> glutamine [extracellular] | several | - | SLC7A2 or SLC7A8 or SLC7A5 or SLC36A1 or SLC7A1 or SLC43A1 or SLC7A7 or SLC7A3 or SLC43A2 or SLC3A2 | 12930836, 16288981, 911815, 10049700, 10574970, 11389679, 11557028, 11564694, 12824232, 14574404
HMR_5308 | glutamine [extracellular] + Na+ [extracellular] -> glutamine [cytosol] + Na+ [cytosol] | several | - | SLC6A15 or SLC1A5 or SLC38A1 or SLC38A2 or SLC38A4 or SLC6A19 or SLC6A14 | 12845534, 10823827, 11452978, 15632147
HMR_5487 | glutamine [cytosol] + serine [extracellular] <-> glutamine [extracellular] + serine [cytosol] | several | - | SLC7A5 or SLC7A10 or SLC3A2 | 14770309, 14770310
HMR_5310 | glutamine [extracellular] + H+ [cytosol] + 2 Na+ [extracellular] -> glutamine [cytosol] + H+ [extracellular] + 2 Na+ [cytosol] | several | - | SLC38A5 or SLC38A3 | -
HMR_5488 | glutamine [cytosol] + methionine [extracellular] <-> glutamine [extracellular] + methionine [cytosol] | several | - | SLC7A5 | 14770309, 14770310
HMR_5489 | glutamine [cytosol] + tryptophan [extracellular] <-> glutamine [extracellular] + tryptophan [cytosol] | several | - | SLC7A5 | 14770309, 14770310
HMR_5490 | glutamine [cytosol] + phenylalanine [extracellular] <-> glutamine [extracellular] + phenylalanine [cytosol] | several | - | SLC7A5 | 14770309, 14770310
HMR_5491 | glutamine [cytosol] + tyrosine [extracellular] <-> glutamine [extracellular] + tyrosine [cytosol] | several | - | SLC7A5 | 14770309, 14770310
HMR_5492 | cysteine [cytosol] + glutamine [extracellular] <-> cysteine [extracellular] + glutamine [cytosol] | several | - | SLC7A5 or SLC7A10 or SLC3A2 | 14770309, 14770310
HMR_5084 | cysteine [extracellular] -> cysteine [cytosol] | several | - | SLC7A2 or SLC7A8 or SLC7A5 or SLC36A1 or SLC7A10 or SLC7A1 or SLC43A1 or SLC7A7 or SLC7A3 or SLC43A2 or SLC3A2 | 12930836, 16288981, 911815, 10049700, 10574970, 11389679, 11557028, 11564694, 12824232, 14574404
HMR_5465 | cysteine [cytosol] + glycine [extracellular] <-> cysteine [extracellular] + glycine [cytosol] | several | - | SLC7A8 or SLC7A5 or SLC3A2 | 14770309, 14770310
HMR_5504 | cysteine [cytosol] + serine [extracellular] <-> cysteine [extracellular] + serine [cytosol] | several | - | SLC7A5 | 14770309, 14770310
HMR_5515 | cysteine [cytosol] + methionine [extracellular] <-> cysteine [extracellular] + methionine [cytosol] | several | - | SLC7A5 | 14770309, 14770310
HMR_5525 | cysteine [cytosol] + tryptophan [extracellular] <-> cysteine [extracellular] + tryptophan [cytosol] | several | - | SLC7A5 | 14770309, 14770310
HMR_5534 | cysteine [cytosol] + phenylalanine [extracellular] <-> cysteine [extracellular] + phenylalanine [cytosol] | several | - | SLC7A5 or ABCA1 | 14770309, 14770310
HMR_5542 | cysteine [cytosol] + tyrosine [extracellular] <-> cysteine [extracellular] + tyrosine [cytosol] | several | - | SLC7A5 | 14770309, 14770310
HMR_5550 | cysteine [extracellular] + leucine [cytosol] -> cysteine [cytosol] + leucine [extracellular] | several | - | SLC7A9 or SLC3A1 | 14770309, 14770310
HMR_5551 | cysteine [cytosol] + proline [extracellular] <-> cysteine [extracellular] + proline [cytosol] | several | - | SLC7A5 | 14770309, 14770310
HMR_5553 | cysteine [cytosol] + valine [extracellular] <-> cysteine [extracellular] + valine [cytosol] | several | - | SLC7A5 | 14770309, 14770310
HMR_5554 | cysteine [cytosol] + threonine [extracellular] <-> cysteine [extracellular] + threonine [cytosol] | several | - | SLC7A5 | 14770309, 14770310
HMR_5555 | cysteine [cytosol] + homoserine [extracellular] <-> cysteine [extracellular] + homoserine [cytosol] | several | - | SLC7A5 | 14770309, 14770310
HMR_5556 | cysteine [cytosol] + isoleucine [extracellular] <-> cysteine [extracellular] + isoleucine [cytosol] | several | - | SLC7A5 | 14770309, 14770310
HMR_5707 | cysteine [extracellular] + glycine [cytosol] + Na+ [extracellular] -> cysteine [cytosol] + glycine [extracellular] + Na+ [cytosol] | several | - | SLC7A6 | 14770309, 14770310
HMR_5594 | cysteine [cytosol] + glycine [extracellular] + Na+ [extracellular] -> cysteine [extracellular] + glycine [cytosol] + Na+ [cytosol] | several | - | SLC7A6 or SLC7A5 | 14770309, 14770310
HMR_5709 | cysteine [extracellular] + glutamine [cytosol] + Na+ [extracellular] -> cysteine [cytosol] + glutamine [extracellular] + Na+ [cytosol] | several | - | SLC7A6 or SLC1A5 or SLC1A4 | 14770309, 14770310
HMR_5624 | cysteine [cytosol] + glutamine [extracellular] + Na+ [extracellular] -> cysteine [extracellular] + glutamine [cytosol] + Na+ [cytosol] | several | - | SLC7A6 or SLC1A5 | 14770309, 14770310
HMR_5710 | cysteine [extracellular] + Na+ [extracellular] + serine [cytosol] -> cysteine [cytosol] + Na+ [cytosol] + serine [extracellular] | several | - | SLC7A6 or SLC1A5 or SLC1A4 | 14770309, 14770310
HMR_5639 | cysteine [cytosol] + Na+ [extracellular] + serine [extracellular] -> cysteine [extracellular] + Na+ [cytosol] + serine [cytosol] | several | - | SLC7A6 or SLC1A5 or SLC1A4 | 14770309, 14770310
HMR_5711 | cysteine [extracellular] + methionine [cytosol] + Na+ [extracellular] -> cysteine [cytosol] + methionine [extracellular] + Na+ [cytosol] | several | - | SLC7A6 | 14770309, 14770310
HMR_5654 | cysteine [cytosol] + methionine [extracellular] + Na+ [extracellular] -> cysteine [extracellular] + methionine [cytosol] + Na+ [cytosol] | several | - | SLC7A6 or SLC7A5 | 14770309, 14770310
HMR_5712 | cysteine [extracellular] + Na+ [extracellular] + tryptophan [cytosol] -> cysteine [cytosol] + Na+ [cytosol] + tryptophan [extracellular] | several | - | SLC7A6 | 14770309, 14770310
HMR_5669 | cysteine [cytosol] + Na+ [extracellular] + tryptophan [extracellular] -> cysteine [extracellular] + Na+ [cytosol] + tryptophan [cytosol] | several | - | SLC7A6 or SLC7A5 | 14770309, 14770310
HMR_5713 | cysteine [extracellular] + Na+ [extracellular] + phenylalanine [cytosol] -> cysteine [cytosol] + Na+ [cytosol] + phenylalanine [extracellular] | several | - | SLC7A6 | 14770309, 14770310
HMR_5684 | cysteine [cytosol] + Na+ [extracellular] + phenylalanine [extracellular] -> cysteine [extracellular] + Na+ [cytosol] + phenylalanine [cytosol] | several | - | SLC7A6 | 14770309, 14770310
HMR_5714 | cysteine [extracellular] + Na+ [extracellular] + tyrosine [cytosol] -> cysteine [cytosol] + Na+ [cytosol] + tyrosine [extracellular] | several | - | SLC7A6 | 14770309, 14770310
HMR_5699 | cysteine [cytosol] + Na+ [extracellular] + tyrosine [extracellular] -> cysteine [extracellular] + Na+ [cytosol] + tyrosine [cytosol] | several | - | SLC7A6 | 14770309, 14770310
HMR_5715 | cysteine [extracellular] + leucine [cytosol] + Na+ [extracellular] -> cysteine [cytosol] + leucine [extracellular] + Na+ [cytosol] | several | - | SLC7A6 | 14770309, 14770310
HMR_5730 | cysteine [cytosol] + leucine [extracellular] + Na+ [extracellular] -> cysteine [extracellular] + leucine [cytosol] + Na+ [cytosol] | several | - | SLC7A6 | 14770309, 14770310
HMR_5716 | cysteine [extracellular] + Na+ [extracellular] + proline [cytosol] -> cysteine [cytosol] + Na+ [cytosol] + proline [extracellular] | several | - | SLC7A6 | 14770309, 14770310
HMR_5745 | cysteine [cytosol] + Na+ [extracellular] + proline [extracellular] -> cysteine [extracellular] + Na+ [cytosol] + proline [cytosol] | several | - | SLC7A6 | 14770309, 14770310
HMR_5718 | cysteine [extracellular] + Na+ [extracellular] + valine [cytosol] -> cysteine [cytosol] + Na+ [cytosol] + valine [extracellular] | several | - | SLC7A6 | 14770309, 14770310
HMR_5775 | cysteine [cytosol] + Na+ [extracellular] + valine [extracellular] -> cysteine [extracellular] + Na+ [cytosol] + valine [cytosol] | several | - | SLC7A6 | 14770309, 14770310
HMR_5719 | cysteine [extracellular] + Na+ [extracellular] + threonine [cytosol] -> cysteine [cytosol] + Na+ [cytosol] + threonine [extracellular] | several | - | SLC7A6 or SLC1A5 or SLC1A4 or SLC7A11 | 14770309, 14770310
HMR_5790 | cysteine [cytosol] + Na+ [extracellular] + threonine [extracellular] -> cysteine [extracellular] + Na+ [cytosol] + threonine [cytosol] | several | - | SLC7A6 or SLC1A5 or SLC1A4 | 14770309, 14770310
HMR_5720 | cysteine [extracellular] + homoserine [cytosol] + Na+ [extracellular] -> cysteine [cytosol] + homoserine [extracellular] + Na+ [cytosol] | several | - | SLC7A6 | 14770309, 14770310
HMR_5805 | cysteine [cytosol] + homoserine [extracellular] + Na+ [extracellular] -> cysteine [extracellular] + homoserine [cytosol] + Na+ [cytosol] | several | - | SLC7A6 | 14770309, 14770310
HMR_5721 | cysteine [extracellular] + isoleucine [cytosol] + Na+ [extracellular] -> cysteine [cytosol] + isoleucine [extracellular] + Na+ [cytosol] | several | - | SLC7A6 | 14770309, 14770310
HMR_5820 | cysteine [cytosol] + isoleucine [extracellular] + Na+ [extracellular] -> cysteine [extracellular] + isoleucine [cytosol] + Na+ [cytosol] | several | - | SLC7A6 | 14770309, 14770310
HMR_5867 | cysteine [extracellular] + lysine [cytosol] + Na+ [extracellular] -> cysteine [cytosol] + lysine [extracellular] + Na+ [cytosol] | several | - | SLC7A6 | 14770309, 14770310
HMR_5915 | cysteine [cytosol] + lysine [extracellular] -> cysteine [extracellular] + lysine [cytosol] | several | - | SLC7A9 or SLC7A6 or SLC3A1 | 14770309, 14770310
HMR_5869 | cysteine [extracellular] + Na+ [extracellular] + ornithine [cytosol] -> cysteine [cytosol] + Na+ [cytosol] + ornithine [extracellular] | several | - | SLC7A6 | 14770309, 14770310
HMR_5947 | cysteine [cytosol] + ornithine [extracellular] -> cysteine [extracellular] + ornithine [cytosol] | several | - | SLC7A9 or SLC7A6 or SLC3A1 | 14770309, 14770310
HMR_5870 | cysteine [extracellular] + histidine [cytosol] + Na+ [extracellular] -> cysteine [cytosol] + histidine [extracellular] + Na+ [cytosol] | several | - | SLC7A6 | 14770309, 14770310
HMR_5963 | cysteine [cytosol] + histidine [extracellular] -> cysteine [extracellular] + histidine [cytosol] | several | - | SLC7A9 or SLC7A6 or SLC3A1 | 14770309, 14770310
HMR_6377 | cysteine [extracellular] + Na+ [extracellular] -> cysteine [cytosol] + Na+ [cytosol] | several | - | SLC6A15 or SLC1A5 or SLC1A4 or SLC38A4 or SLC6A19 or SLC6A14 | 12845534, 10823827, 11452978, 15632147
Transport of L-Cysteine with Symport of Sodium And Antiport of Proton by Snat5 Transporter | cysteine [extracellular] + H+ [cytosol] + Na+ [extracellular] <-> cysteine [cytosol] + H+ [extracellular] + Na+ [cytosol] | several | - | SLC38A5 | 12845534, 18195088
HMR_9599 | chloride [extracellular] + cysteine [extracellular] + 2 Na+ [extracellular] -> chloride [cytosol] + cysteine [cytosol] + 2 Na+ [cytosol] | several | - | SLC6A9 or SLC6A14 | -
Cysteine Transport by B0At3 | chloride [extracellular] + cysteine [extracellular] + Na+ [extracellular] -> chloride [cytosol] + cysteine [cytosol] + Na+ [cytosol] | several | - | CLTRN or SLC6A18 | -
HMR_5830 | glycine [extracellular] + histidine [cytosol] + Na+ [extracellular] -> glycine [cytosol] + histidine [extracellular] + Na+ [cytosol] | several | - | SLC7A6 | 14770309, 14770310
HMR_5460 | glycine [cytosol] + serine [extracellular] <-> glycine [extracellular] + serine [cytosol] | several | - | SLC7A5 or SLC7A10 or SLC3A2 | 14770309, 14770310
HMR_5076 | glycine [extracellular] -> glycine [cytosol] | several | - | SLC7A2 or SLC7A8 or SLC7A5 or SLC36A1 or SLC7A10 or SLC7A1 or SLC43A1 or SLC7A7 or SLC6A18 or SLC7A3 or SLC43A2 or SLC3A2 | 12930836, 16288981, 911815, 10049700, 10574970, 11389679, 11557028, 11564694, 12824232, 14574404
HMR_5461 | glycine [cytosol] + methionine [extracellular] <-> glycine [extracellular] + methionine [cytosol] | several | - | SLC7A5 | 14770309, 14770310
HMR_5320 | glycine [extracellular] + Na+ [extracellular] -> glycine [cytosol] + Na+ [cytosol] | several | - | SLC38A1 or SLC38A2 or SLC38A4 or SLC6A19 or SLC6A14 | 12845534, 10823827, 11452978, 15632147
HMR_5462 | glycine [cytosol] + tryptophan [extracellular] <-> glycine [extracellular] + tryptophan [cytosol] | several | - | SLC7A5 | 14770309, 14770310
HMR_5463 | glycine [cytosol] + phenylalanine [extracellular] <-> glycine [extracellular] + phenylalanine [cytosol] | several | - | SLC7A5 | 14770309, 14770310
HMR_5464 | glycine [cytosol] + tyrosine [extracellular] <-> glycine [extracellular] + tyrosine [cytosol] | several | - | SLC7A5 | 14770309, 14770310
HMR_5466 | glycine [cytosol] + leucine [extracellular] <-> glycine [extracellular] + leucine [cytosol] | several | - | SLC7A5 | 14770309, 14770310
HMR_5467 | glycine [cytosol] + proline [extracellular] <-> glycine [extracellular] + proline [cytosol] | several | - | SLC7A5 | 14770309, 14770310
HMR_5469 | glycine [cytosol] + valine [extracellular] <-> glycine [extracellular] + valine [cytosol] | several | - | SLC7A5 | 14770309, 14770310
HMR_5470 | glycine [cytosol] + threonine [extracellular] <-> glycine [extracellular] + threonine [cytosol] | several | - | SLC7A5 or SLC7A10 or SLC3A2 | 14770309, 14770310
HMR_5471 | glycine [cytosol] + homoserine [extracellular] <-> glycine [extracellular] + homoserine [cytosol] | several | - | SLC7A5 | 14770309, 14770310
HMR_5472 | glycine [cytosol] + isoleucine [extracellular] <-> glycine [extracellular] + isoleucine [cytosol] | several | - | SLC7A5 | 14770309, 14770310
HMR_5588 | glutamine [cytosol] + glycine [extracellular] + Na+ [extracellular] -> glutamine [extracellular] + glycine [cytosol] + Na+ [cytosol] | several | - | SLC7A6 or SLC7A5 | 14770309, 14770310
HMR_5493 | glutamine [cytosol] + leucine [extracellular] <-> glutamine [extracellular] + leucine [cytosol] | several | - | SLC7A5 | 14770309, 14770310
HMR_5494 | glutamine [cytosol] + proline [extracellular] <-> glutamine [extracellular] + proline [cytosol] | several | - | SLC7A5 | 14770309, 14770310
HMR_5496 | glutamine [cytosol] + valine [extracellular] <-> glutamine [extracellular] + valine [cytosol] | several | - | SLC7A5 | 14770309, 14770310
HMR_5497 | glutamine [cytosol] + threonine [extracellular] <-> glutamine [extracellular] + threonine [cytosol] | several | - | SLC7A5 or SLC7A10 or SLC3A2 | 14770309, 14770310
HMR_5498 | glutamine [cytosol] + homoserine [extracellular] <-> glutamine [extracellular] + homoserine [cytosol] | several | - | SLC7A5 | 14770309, 14770310
HMR_5499 | glutamine [cytosol] + isoleucine [extracellular] <-> glutamine [extracellular] + isoleucine [cytosol] | several | - | SLC7A5 | 14770309, 14770310
HMR_5617 | glutamine [extracellular] + glycine [cytosol] + Na+ [extracellular] -> glutamine [cytosol] + glycine [extracellular] + Na+ [cytosol] | several | - | SLC7A6 or SLC7A5 | 14770309, 14770310
HMR_5634 | glutamine [cytosol] + Na+ [extracellular] + serine [extracellular] -> glutamine [extracellular] + Na+ [cytosol] + serine [cytosol] | several | - | SLC7A6 or SLC1A5 | 14770309, 14770310
HMR_5619 | glutamine [extracellular] + Na+ [extracellular] + serine [cytosol] -> glutamine [cytosol] + Na+ [cytosol] + serine [extracellular] | several | - | SLC7A6 or SLC1A5 | 14770309, 14770310
HMR_5649 | glutamine [cytosol] + methionine [extracellular] + Na+ [extracellular] -> glutamine [extracellular] + methionine [cytosol] + Na+ [cytosol] | several | - | SLC7A6 or SLC7A5 | 14770309, 14770310
HMR_5620 | glutamine [extracellular] + methionine [cytosol] + Na+ [extracellular] -> glutamine [cytosol] + methionine [extracellular] + Na+ [cytosol] | several | - | SLC7A6 or SLC7A5 | 14770309, 14770310
HMR_5664 | glutamine [cytosol] + Na+ [extracellular] + tryptophan [extracellular] -> glutamine [extracellular] + Na+ [cytosol] + tryptophan [cytosol] | several | - | SLC7A6 or SLC7A5 | 14770309, 14770310
HMR_5621 | glutamine [extracellular] + Na+ [extracellular] + tryptophan [cytosol] -> glutamine [cytosol] + Na+ [cytosol] + tryptophan [extracellular] | several | - | SLC7A6 or SLC7A5 | 14770309, 14770310
HMR_5679 | glutamine [cytosol] + Na+ [extracellular] + phenylalanine [extracellular] -> glutamine [extracellular] + Na+ [cytosol] + phenylalanine [cytosol] | several | - | SLC7A6 | 14770309, 14770310
HMR_5622 | glutamine [extracellular] + Na+ [extracellular] + phenylalanine [cytosol] -> glutamine [cytosol] + Na+ [cytosol] + phenylalanine [extracellular] | several | - | SLC7A6 or SLC7A5 | 14770309, 14770310
HMR_5694 | glutamine [cytosol] + Na+ [extracellular] + tyrosine [extracellular] -> glutamine [extracellular] + Na+ [cytosol] + tyrosine [cytosol] | several | - | SLC7A6 | 14770309, 14770310
HMR_5623 | glutamine [extracellular] + Na+ [extracellular] + tyrosine [cytosol] -> glutamine [cytosol] + Na+ [cytosol] + tyrosine [extracellular] | several | - | SLC7A6 or SLC7A5 | 14770309, 14770310
HMR_5724 | glutamine [cytosol] + leucine [extracellular] + Na+ [extracellular] -> glutamine [extracellular] + leucine [cytosol] + Na+ [cytosol] | several | - | SLC7A6 | 14770309, 14770310
HMR_5625 | glutamine [extracellular] + leucine [cytosol] + Na+ [extracellular] -> glutamine [cytosol] + leucine [extracellular] + Na+ [cytosol] | several | - | SLC7A6 or SLC7A5 | 14770309, 14770310
HMR_5739 | glutamine [cytosol] + Na+ [extracellular] + proline [extracellular] -> glutamine [extracellular] + Na+ [cytosol] + proline [cytosol] | several | - | SLC7A6 | 14770309, 14770310
HMR_5626 | glutamine [extracellular] + Na+ [extracellular] + proline [cytosol] -> glutamine [cytosol] + Na+ [cytosol] + proline [extracellular] | several | - | SLC7A6 or SLC7A5 | 14770309, 14770310
HMR_5769 | glutamine [cytosol] + Na+ [extracellular] + valine [extracellular] -> glutamine [extracellular] + Na+ [cytosol] + valine [cytosol] | several | - | SLC7A6 | 14770309, 14770310
HMR_5628 | glutamine [extracellular] + Na+ [extracellular] + valine [cytosol] -> glutamine [cytosol] + Na+ [cytosol] + valine [extracellular] | several | - | SLC7A6 or SLC7A5 | 14770309, 14770310
HMR_5784 | glutamine [cytosol] + Na+ [extracellular] + threonine [extracellular] -> glutamine [extracellular] + Na+ [cytosol] + threonine [cytosol] | several | - | SLC7A6 or SLC1A5 | 14770309, 14770310
HMR_5629 | glutamine [extracellular] + Na+ [extracellular] + threonine [cytosol] -> glutamine [cytosol] + Na+ [cytosol] + threonine [extracellular] | several | - | SLC7A6 or SLC1A5 | 14770309, 14770310
HMR_5799 | glutamine [cytosol] + homoserine [extracellular] + Na+ [extracellular] -> glutamine [extracellular] + homoserine [cytosol] + Na+ [cytosol] | several | - | SLC7A6 | 14770309, 14770310
HMR_5630 | glutamine [extracellular] + homoserine [cytosol] + Na+ [extracellular] -> glutamine [cytosol] + homoserine [extracellular] + Na+ [cytosol] | several | - | SLC7A6 or SLC7A5 | 14770309, 14770310
HMR_5814 | glutamine [cytosol] + isoleucine [extracellular] + Na+ [extracellular] -> glutamine [extracellular] + isoleucine [cytosol] + Na+ [cytosol] | several | - | SLC7A6 | 14770309, 14770310
HMR_5631 | glutamine [extracellular] + isoleucine [cytosol] + Na+ [extracellular] -> glutamine [cytosol] + isoleucine [extracellular] + Na+ [cytosol] | several | - | SLC7A6 or SLC7A5 | 14770309, 14770310
HMR_5909 | glutamine [cytosol] + lysine [extracellular] -> glutamine [extracellular] + lysine [cytosol] | several | - | SLC7A9 or SLC7A6 or SLC3A1 | 14770309, 14770310
HMR_5837 | glutamine [extracellular] + lysine [cytosol] + Na+ [extracellular] -> glutamine [cytosol] + lysine [extracellular] + Na+ [cytosol] | several | - | SLC7A6 | 14770309, 14770310
HMR_5941 | glutamine [cytosol] + ornithine [extracellular] -> glutamine [extracellular] + ornithine [cytosol] | several | - | SLC7A9 or SLC7A6 or SLC3A1 | 14770309, 14770310
HMR_5839 | glutamine [extracellular] + Na+ [extracellular] + ornithine [cytosol] -> glutamine [cytosol] + Na+ [cytosol] + ornithine [extracellular] | several | - | SLC7A6 | 14770309, 14770310
HMR_5957 | glutamine [cytosol] + histidine [extracellular] -> glutamine [extracellular] + histidine [cytosol] | several | - | SLC7A9 or SLC7A6 or SLC3A1 | 14770309, 14770310
HMR_5840 | glutamine [extracellular] + histidine [cytosol] + Na+ [extracellular] -> glutamine [cytosol] + histidine [extracellular] + Na+ [cytosol] | several | - | SLC7A6 | 14770309, 14770310
HMR_7643 | D-alanine [cytosol] + glutamine [extracellular] <-> D-alanine [extracellular] + glutamine [cytosol] | several | - | SLC7A10 or SLC3A2 | -
HMR_7644 | D-alanine [cytosol] + glycine [extracellular] <-> D-alanine [extracellular] + glycine [cytosol] | several | - | SLC7A10 or SLC3A2 | -
HMR_7645 | D-alanine [extracellular] + H+ [extracellular] -> D-alanine [cytosol] + H+ [cytosol] | several | - | SLC36A1 | -
HMR_7646 | D-alanine [cytosol] -> D-alanine [peroxisome] | several | - | SLC36A1 | -
HMR_9190 | D-alanine [extracellular] -> D-alanine [cytosol] | several | - | SLC7A10 or SLC3A2 | -
HMR_5632 | glycine [cytosol] + Na+ [extracellular] + serine [extracellular] -> glycine [extracellular] + Na+ [cytosol] + serine [cytosol] | several | - | SLC7A6 or SLC7A5 | 14770309, 14770310
HMR_5589 | glycine [extracellular] + Na+ [extracellular] + serine [cytosol] -> glycine [cytosol] + Na+ [cytosol] + serine [extracellular] | several | - | SLC7A6 or SLC7A5 | 14770309, 14770310
HMR_5647 | glycine [cytosol] + methionine [extracellular] + Na+ [extracellular] -> glycine [extracellular] + methionine [cytosol] + Na+ [cytosol] | several | - | SLC7A6 or SLC7A5 | 14770309, 14770310
HMR_5590 | glycine [extracellular] + methionine [cytosol] + Na+ [extracellular] -> glycine [cytosol] + methionine [extracellular] + Na+ [cytosol] | several | - | SLC7A6 or SLC7A5 | 14770309, 14770310
HMR_5662 | glycine [cytosol] + Na+ [extracellular] + tryptophan [extracellular] -> glycine [extracellular] + Na+ [cytosol] + tryptophan [cytosol] | several | - | SLC7A6 or SLC7A5 | 14770309, 14770310
HMR_5591 | glycine [extracellular] + Na+ [extracellular] + tryptophan [cytosol] -> glycine [cytosol] + Na+ [cytosol] + tryptophan [extracellular] | several | - | SLC7A6 or SLC7A5 | 14770309, 14770310
HMR_5677 | glycine [cytosol] + Na+ [extracellular] + phenylalanine [extracellular] -> glycine [extracellular] + Na+ [cytosol] + phenylalanine [cytosol] | several | - | SLC7A6 | 14770309, 14770310
HMR_5592 | glycine [extracellular] + Na+ [extracellular] + phenylalanine [cytosol] -> glycine [cytosol] + Na+ [cytosol] + phenylalanine [extracellular] | several | - | SLC7A6 or SLC7A5 | 14770309, 14770310
HMR_5692 | glycine [cytosol] + Na+ [extracellular] + tyrosine [extracellular] -> glycine [extracellular] + Na+ [cytosol] + tyrosine [cytosol] | several | - | SLC7A6 | 14770309, 14770310
HMR_5593 | glycine [extracellular] + Na+ [extracellular] + tyrosine [cytosol] -> glycine [cytosol] + Na+ [cytosol] + tyrosine [extracellular] | several | - | SLC7A6 or SLC7A5 | 14770309, 14770310
HMR_5722 | glycine [cytosol] + leucine [extracellular] + Na+ [extracellular] -> glycine [extracellular] + leucine [cytosol] + Na+ [cytosol] | several | - | SLC7A6 | 14770309, 14770310
HMR_5595 | glycine [extracellular] + leucine [cytosol] + Na+ [extracellular] -> glycine [cytosol] + leucine [extracellular] + Na+ [cytosol] | several | - | SLC7A6 or SLC7A5 | 14770309, 14770310
HMR_5737 | glycine [cytosol] + Na+ [extracellular] + proline [extracellular] -> glycine [extracellular] + Na+ [cytosol] + proline [cytosol] | several | - | SLC7A6 | 14770309, 14770310
HMR_5596 | glycine [extracellular] + Na+ [extracellular] + proline [cytosol] -> glycine [cytosol] + Na+ [cytosol] + proline [extracellular] | several | - | SLC7A6 or SLC7A5 | 14770309, 14770310
HMR_5767 | glycine [cytosol] + Na+ [extracellular] + valine [extracellular] -> glycine [extracellular] + Na+ [cytosol] + valine [cytosol] | several | - | SLC7A6 | 14770309, 14770310
HMR_5598 | glycine [extracellular] + Na+ [extracellular] + valine [cytosol] -> glycine [cytosol] + Na+ [cytosol] + valine [extracellular] | several | - | SLC7A6 or SLC7A5 | 14770309, 14770310
HMR_5782 | glycine [cytosol] + Na+ [extracellular] + threonine [extracellular] -> glycine [extracellular] + Na+ [cytosol] + threonine [cytosol] | several | - | SLC7A6 | 14770309, 14770310
HMR_5599 | glycine [extracellular] + Na+ [extracellular] + threonine [cytosol] -> glycine [cytosol] + Na+ [cytosol] + threonine [extracellular] | several | - | SLC7A6 or SLC7A5 | 14770309, 14770310
HMR_5797 | glycine [cytosol] + homoserine [extracellular] + Na+ [extracellular] -> glycine [extracellular] + homoserine [cytosol] + Na+ [cytosol] | several | - | SLC7A6 | 14770309, 14770310
HMR_5600 | glycine [extracellular] + homoserine [cytosol] + Na+ [extracellular] -> glycine [cytosol] + homoserine [extracellular] + Na+ [cytosol] | several | - | SLC7A6 or SLC7A5 | 14770309, 14770310
HMR_5812 | glycine [cytosol] + isoleucine [extracellular] + Na+ [extracellular] -> glycine [extracellular] + isoleucine [cytosol] + Na+ [cytosol] | several | - | SLC7A6 | 14770309, 14770310
HMR_5601 | glycine [extracellular] + isoleucine [cytosol] + Na+ [extracellular] -> glycine [cytosol] + isoleucine [extracellular] + Na+ [cytosol] | several | - | SLC7A6 or SLC7A5 | 14770309, 14770310
HMR_5907 | glycine [cytosol] + lysine [extracellular] -> glycine [extracellular] + lysine [cytosol] | several | - | SLC7A9 or SLC7A6 or SLC3A1 | 14770309, 14770310
HMR_5829 | glycine [extracellular] + Na+ [extracellular] + ornithine [cytosol] -> glycine [cytosol] + Na+ [cytosol] + ornithine [extracellular] | several | - | SLC7A6 | 14770309, 14770310
HMR_5939 | glycine [cytosol] + ornithine [extracellular] -> glycine [extracellular] + ornithine [cytosol] | several | - | SLC7A9 or SLC7A6 or SLC3A1 | 14770309, 14770310
HMR_6371 | glycine [extracellular] + H+ [extracellular] -> glycine [cytosol] + H+ [cytosol] | several | - | SLC36A1 or SLC36A4 or SLC36A3 or SLC36A2 | 12748860
HMR_5955 | glycine [cytosol] + histidine [extracellular] -> glycine [extracellular] + histidine [cytosol] | several | - | SLC7A9 or SLC7A6 or SLC3A1 | 14770309, 14770310
HMR_8734 | D-serine [cytosol] + glycine [extracellular] <-> D-serine [extracellular] + glycine [cytosol] | several | - | SLC7A10 or SLC3A2 | -
HMR_8733 | D-serine [cytosol] + glutamine [extracellular] <-> D-serine [extracellular] + glutamine [cytosol] | several | - | SLC7A10 or SLC3A2 | -
HMR 9191 | D-serine [extracellular] -> D-serine [cytosol] | several | - | SLC7A10 or SLC3A2 | -
HMR_7737 | ATP [cytosol] + 3 glycine [cytosol] + H2O [cytosol] -> ADP [cytosol] + 3 glycine [extracellular] + Pi [cytosol] | several | - | SLC32A1 | -
HMR_9606 | glycine [extracellular] + H+ [cytosol] + Na+ [extracellular] -> glycine [cytosol] + H+ [extracellular] + Na+ [cytosol] | several | - | SLC38A5 | -
Transport of Glycine   via Proton Symport, Reversible, Lysosomal | glycine [lysosome] + H+ [lysosome] <-> glycine [cytosol] + H+ [cytosol] | several | 2.7.1.31 | SLC36A1 | 11390972, 11959859
Secretion of Glycine  via Secretory Vesicle (ATP Driven) | ATP [cytosol] + glycine [cytosol] + H2O [cytosol] -> ADP [cytosol] + glycine [extracellular] + H+ [cytosol] + Pi [cytosol] | several | - | SLC32A1 | 12750892, 15383652
HMR_9616 | chloride [extracellular] + glycine [extracellular] + Na+ [extracellular] -> chloride [cytosol] + glycine [cytosol] + Na+ [cytosol] | several | - | SLC6A5 or SLC6A9 | -
Hydrolysis of Glycylycine for Uptake | H2O + Glycyl-Glycine <-> 2 glycine | cytosol | - | CNDP2 or CNDP1 | 6993048, 4919261, 20178671, 12473676
Hydrolysis of Glycylsarcosine for Uptake | H2O + Glycylsarcosine <-> glycine + sarcosine | cytosol | - | TPP1 | 6746633, 4778946, 7171621, 3293467
Hydrolysis of Glycylproline | H2O + L-Prolinylglycine <-> glycine + proline | cytosol | - | PEPD | 15552267
Hydrolysis of Glycylleucine | H2O + Glycylleucine <-> glycine + leucine | cytosol | 3.4.11.2 | DPEP1 or CNDP2 | 4074331, 964683
Hydrolysis of Prolylglycine | H2O + Glycylproline <-> glycine + proline | cytosol | 3.4.13.18 | PEPD | 14580160, 2317925, 18340504
HMR_5087 | proline [cytosol] -> proline [extracellular] | several | - | SLC7A2 or SLC7A8 or SLC7A5 or SLC36A1 or SLC7A1 or SLC43A1 or SLC7A7 or SLC7A3 or SLC43A2 | 12930836, 16288981, 911815, 10049700, 10574970, 11389679, 11557028, 11564694, 12824232, 14574404

Subsystem: Transport reactions